KBase model GCF_001606025.1: Benzoate degradation
Organism: Psychrobacter alimentarius
6 reactions and 8 genes.
The model file names no subsystems; reactions are grouped by the subsystem or pathway that their identifiers have in BiGG, VMH, KEGG or MetaCyc, so a group may be only a fragment of its pathway.

reaction | equation | compartment | EC | gene rule | PMID
benzoate 1,2-dioxygenase | NADH + O2 + H+ + Benzoate -> NAD + cis-1,2-dihydroxybenzoate | cytosol | 1.14.12.10 | benB or benA | -
(1R,6S)-1,6-dihydroxycyclohexa-2,4-diene-1-carboxylate:NAD+ oxidoreductase (decarboxylating) | NAD + cis-1,2-dihydroxybenzoate -> NADH + CO2 + Catechol | cytosol | 1.3.1.25 | A3K91_RS07985 | -
Catechol:oxygen 1,2-oxidoreductase(decyclizing) | O2 + Catechol -> 2 H+ + cis,cis-Muconate | cytosol | 1.13.11.1 | catA | -
4-Carboxymuconolactone carboxy-lyase | H+ + 4-Carboxymuconolactone -> CO2 + 3-oxoadipate-enol-lactone | cytosol | 4.1.1.44 | A3K91_RS06225 and A3K91_RS09355 | -
4-Carboxymethylbut-3-en-4-olide enol-lactonohydrolase | H2O + 3-oxoadipate-enol-lactone -> H+ + 3-Oxoadipate | cytosol | 3.1.1.24 | pcaD and A3K91_RS06210 | -
rxn03898 | NADPH + O2 + H+ + Benzoate -> NADP + cis-1,2-dihydroxybenzoate | cytosol | 1.14.12.10 | benB or benA | -